Valine, leucine and isoleucine biosynthesis in an organism or community that the file does not name
Subsystem of Model Exported from COBRA Toolbox (duartetorreserick/Genome-scale_metabolic_reconstruction), a genome-scale metabolic model of an organism or community that the file does not name. It holds 4 reactions and 9 genes.
The model file names no subsystems; reactions are grouped by the subsystem or pathway that their identifiers have in BiGG, VMH, KEGG or MetaCyc, so a group may be only a fragment of its pathway.

- (2R,3S)-3-isopropylmalate <=> (2S)-2-isopropylmalate in the cytosol. 3-isopropylmalate dehydratase (EC 4.2.1.33), encoded by G_PHVUL.007G232000 or G_PHVUL.010G153800. Rhea 10679; KEGG R04001.
- H2O + 2-isopropylmaleate <=> (2S)-2-isopropylmalate in the cytosol. 3-ISOPROPYLMALISOM-RXN, encoded by G_PHVUL.010G153800 or G_PHVUL.007G232000. Rhea 16296; KEGG R03968.
- H2O + acetyl-CoA + 3-methyl-2-oxobutanoate => H+ + CoA + (2S)-2-isopropylmalate in the cytosol. 2-ISOPROPYLMALATESYN-RXN (EC 2.3.3.13), encoded by G_PHVUL.007G004600 or G_PHVUL.001G109780 or G_PHVUL.001G103833. Rhea 21525; KEGG R01213.
- NAD+ + (2R,3S)-3-isopropylmalate => H+ + NADH + (2S)-2-isopropyl-3-oxosuccinate in the cytosol. 3-ISOPROPYLMALDEHYDROG-RXN, encoded by G_PHVUL.009G144500 or G_PHVUL.005G181600 or G_PHVUL.011G145300 or G_PHVUL.004G151000. Rhea 10895; KEGG R04426.

Genes: G_PHVUL.007G232000, G_PHVUL.010G153800, G_PHVUL.007G004600, G_PHVUL.001G109780, G_PHVUL.001G103833, G_PHVUL.009G144500, G_PHVUL.005G181600, G_PHVUL.011G145300, G_PHVUL.004G151000